One subsystem of Path2Models BMID000000141482, a genome-scale metabolic model of Chlamydia trachomatis (strain L2c): 27 reactions and 32 genes.
The model assigns no subsystems; reactions are grouped by the KEGG pathway of their KEGG reaction, so a group may be only a fragment of its pathway. Arrows are two-way because the pipeline did not curate directions.

- D-fructofuranose 1,6-bisphosphate(4-) ⇌ D-glyceraldehyde 3-phosphate + glycerone phosphate in the intracellular. D-fructose-1,6-bisphosphate D-glyceraldehyde-3-phosphate-lyase (glycerone-phosphate-forming) (EC 4.1.2.13), encoded by CTL2C_116 or MetaCyc_GJU4_226_MONOMER.
- H(+) + NADH(2-) + 3-phosphonato-D-glyceroyl phosphate(4-) ⇌ D-glyceraldehyde 3-phosphate + NAD(+) + phosphate in the intracellular. D-glyceraldehyde-3-phosphate:NAD+ oxidoreductase (phosphorylating) (EC 1.2.1.12, 1.2.1.13, 1.2.1.59), encoded by CTL2C_195.
- glycerone phosphate ⇌ D-glyceraldehyde 3-phosphate in the intracellular. D-glyceraldehyde-3-phosphate aldose-ketose-isomerase (EC 5.3.1.1), encoded by CTL2C_29 or MetaCyc_GJU4_346_MONOMER.
- H(+) + 3-phosphonato-D-glyceroyl phosphate(4-) + NADPH ⇌ NADP(+) + D-glyceraldehyde 3-phosphate + phosphate in the intracellular. D-glyceraldehyde-3-phosphate:NADP+ oxidoreductase (phosphorylating) (EC 1.2.1.13, 1.2.1.59), encoded by CTL2C_195 or MetaCyc_GJU4_536_MONOMER.
- H2O + NADP(+) + D-glyceraldehyde 3-phosphate ⇌ 2 H(+) + 3-phospho-D-glycerate + NADPH in the intracellular. D-glyceraldehyde 3-phosphate:NADP+ oxidoreductase (EC 1.2.1.9), encoded by MetaCyc_GJU4_536_MONOMER.
- 3-phospho-D-glycerate ⇌ 2-phospho-D-glycerate in the intracellular. 2-Phospho-D-glycerate 2,3-phosphomutase (EC 5.4.2.1, 5.4.2.4), encoded by CTL2C_618 or MetaCyc_GJU4_763_MONOMER.
- H2O + phosphoenolpyruvate ⇌ 2-phospho-D-glycerate in the intracellular. 2-phospho-D-glycerate hydro-lyase (phosphoenolpyruvate-forming) (EC 4.2.1.11), encoded by CTL2C_93 or MetaCyc_GJU4_618_MONOMER.
- 3-phosphonato-D-glyceroyl phosphate(4-) + ADP ⇌ 3-phospho-D-glycerate + ATP in the intracellular. ATP:3-phospho-D-glycerate 1-phosphotransferase (EC 2.7.2.3), encoded by CTL2C_614 or MetaCyc_GJU4_733_MONOMER.
- H(+) + NADH(2-) + Enzyme N6-(lipoyl)lysine ⇌ dihydrolipoylprotein + NAD(+) in the intracellular. enzyme N6-(dihydrolipoyl)lysine:NAD+ oxidoreductase (EC 1.8.1.4), encoded by CTL2C_451 or CTL2C_135 or CTL2C_639 or CTL2C_905 or CTL2C_951 or CTL2C_289 or CTL2C_570 or CTL2C_692.
- dihydrolipoylprotein + acetyl-CoA(4-) ⇌ CoA + [Dihydrolipoyllysine-residue acetyltransferase] S-acetyldihydrolipoyllysine in the intracellular. acetyl-CoA:enzyme N6-(dihydrolipoyl)lysine S-acetyltransferase (EC 2.3.1.12), encoded by CTL2C_570 or CTL2C_289 or CTL2C_451 or CTL2C_692.
- H(+) + [Dihydrolipoyllysine-residue acetyltransferase] S-acetyldihydrolipoyllysine + Thiamine diphosphate ⇌ 2-Hydroxyethyl-ThPP + Enzyme N6-(lipoyl)lysine in the intracellular. R03270 (EC 1.2.4.1), encoded by CTL2C_289 or CTL2C_692 or CTL2C_451 or CTL2C_570.
- H(+) + H(+) + pyruvate + Thiamine diphosphate ⇌ CO(2) + 2-Hydroxyethyl-ThPP in the intracellular. pyruvate:thiamin diphosphate acetaldehydetransferase (decarboxylating) (EC 1.2.4.1, 2.2.1.6, 4.1.1.1), encoded by CTL2C_289 or CTL2C_692 or CTL2C_451 or CTL2C_570 or MetaCyc_GJU4_259_MONOMER or MetaCyc_GJU4_260_MONOMER or MetaCyc_GJU4_261_MONOMER.
- H(+) + oxaloacetate + GTP ⇌ CO(2) + GDP(2-) + phosphoenolpyruvate in the intracellular. GTP:oxaloacetate carboxy-lyase (adding GTP;phosphoenolpyruvate-forming) (EC 4.1.1.32), encoded by CTL2C_958 or MetaCyc_GJU4_751_MONOMER.
- H(+) + CO(2) + phosphoenolpyruvate + IDP ⇌ ITP(3-) + oxaloacetate in the intracellular. ITP:oxaloacetate carboxy-lyase (adding ITP; phosphoenolpyruvate-forming) (EC 4.1.1.32, 4.1.1.49), encoded by CTL2C_958.
- CO(2) + ADP + phosphoenolpyruvate ⇌ ATP + oxaloacetate in the intracellular. ATP:oxaloacetate carboxy-lyase (transphosphorylating;phosphoenolpyruvate-forming) (EC 4.1.1.49), encoded by CTL2C_958 or MetaCyc_GJU4_751_MONOMER.
- H(+) + CO(2) + reduced ferredoxin + acetyl-CoA(4-) ⇌ CoA + oxidized ferredoxin + pyruvate in the intracellular. pyruvate:ferredoxin 2-oxidoreductase (CoA-acetylating) (EC 1.2.7.-, 1.2.7.1), encoded by CTL2C_289 or CTL2C_451 or CTL2C_570 or CTL2C_692.
- pyruvate + ATP ⇌ H(+) + ADP + phosphoenolpyruvate in the intracellular. ATP:pyruvate 2-O-phosphotransferase (EC 2.7.1.40), encoded by CTL2C_480 or CTL2C_739 or MetaCyc_GJU4_351_MONOMER.
- H(+) + NADH(2-) + pyruvate ⇌ (S)-lactate + NAD(+) in the intracellular. (S)-Lactate:NAD+ oxidoreductase (EC 1.1.1.27), no gene assigned.
- H(+) + D-fructofuranose 1,6-bisphosphate(4-) + ADP ⇌ ATP + beta-D-fructofuranose 6-phosphate(2-) in the intracellular. ATP:D-fructose-6-phosphate 1-phosphotransferase (EC 2.7.1.11), encoded by CTL2C_258.
- beta-D-fructofuranose 6-phosphate(2-) ⇌ alpha-D-glucose 6-phosphate(2-) in the intracellular. alpha-D-Glucose 6-phosphate ketol-isomerase (EC 5.3.1.9), encoded by CTL2C_526 or MetaCyc_GJU4_399_MONOMER.
- alpha-D-glucose 6-phosphate(2-) ⇌ beta-D-glucose 6-phosphate(2-) in the intracellular. alpha-D-Glucose 6-phosphate ketol-isomerase (EC 5.1.3.15, 5.3.1.9), encoded by CTL2C_526.
- beta-D-fructofuranose 6-phosphate(2-) ⇌ beta-D-glucose 6-phosphate(2-) in the intracellular. D-glucose-6-phosphate aldose-ketose-isomerase (EC 5.3.1.9), encoded by CTL2C_526 or MetaCyc_GJU4_399_MONOMER.
- H(+) + beta-D-glucose 6-phosphate(2-) + ADP ⇌ beta-D-glucose + ATP in the intracellular. ATP:beta-D-glucose 6-phosphotransferase (EC 2.7.1.1, 2.7.1.2), no gene assigned.
- beta-D-glucose ⇌ alpha-D-glucose in the intracellular. D-glucose 1-epimerase (EC 5.1.3.3), no gene assigned.
- alpha-D-glucose 6-phosphate(2-) ⇌ alpha-D-glucose 1-phosphate(2-) in the intracellular. alpha-D-Glucose 1-phosphate 1,6-phosphomutase (EC 5.4.2.10, 5.4.2.2, 5.4.2.5, 5.4.2.6, 5.4.2.8), encoded by MetaCyc_GJU4_309_MONOMER.
- H2O + D-fructofuranose 1,6-bisphosphate(4-) ⇌ beta-D-fructofuranose 6-phosphate(2-) + phosphate in the intracellular. D-Fructose-1,6-bisphosphate 1-phosphohydrolase (EC 3.1.3.11), encoded by CTL2C_258.
- H(+) + AMP + D-fructofuranose 1,6-bisphosphate(4-) ⇌ ADP + beta-D-fructofuranose 6-phosphate(2-) in the intracellular. ADP:D-fructose-6-phosphate 1-phosphotransferase (EC 2.7.1.146), encoded by CTL2C_258.

Subsystem: Glycolysis / Gluconeogenesis